# Metabolic pathways - Cellulomonas chengniuliangii (part 6 of 6)
KEGG pathway cche01100
Organism: Cellulomonas chengniuliangii (Prokaryotes > Bacteria > Actinomycetota > Cellulomonas)
Genes are placed on KEGG's reference pathway by orthology. The organism may not use every step.

Further reactions:
* Thymidine <=> dTMP. dTMP + H2O <=> Thymidine + Orthophosphate (R01569, EC 3.1.3.5). Catalysed by 5'-nucleotidase: NP064_00975; 5'/3'-nucleotidase: NP064_01550.
* 3-Oxopimeloyl-CoA <=> Glutaryl-CoA. 3-Oxopimeloyl-CoA + CoA <=> Glutaryl-CoA + Acetyl-CoA (R05586, EC 2.3.1.16). Catalysed by acetyl-CoA acyltransferase: NP064_08635.
* Biotin <=> Biotinyl-5'-AMP. ATP + Biotin <=> Diphosphate + Biotinyl-5'-AMP (R01074, EC 6.3.4.15). Catalysed by BirA family transcriptional regulator, biotin operon repressor / biotin---[acetyl-CoA-carboxylase] ligase: NP064_04665.
* Biotinyl-5'-AMP <=> Holo-[carboxylase]. Biotinyl-5'-AMP + Apo-[carboxylase] <=> AMP + Holo-[carboxylase] (R05145, EC 6.3.4.15). Catalysed by BirA family transcriptional regulator, biotin operon repressor / biotin---[acetyl-CoA-carboxylase] ligase: NP064_04665.
* Urea-1-carboxylate <=> CO2. Urea-1-carboxylate + H2O <=> 2 CO2 + 2 Ammonia (R00005, EC 3.5.1.54). Catalysed by allophanate hydrolase: atzF (NP064_02095).
* Urea <=> HCO3-. Urea + 2 H2O <=> HCO3- + 2 Ammonia (R13420, EC 3.5.1.5). Catalysed by urease subunit alpha: ureC (NP064_01720), NP064_14565; urease subunit beta: NP064_01715; urease subunit gamma: ureA (NP064_01705), NP064_14575.
* HCO3- <=> CO2. HCO3- + H+ <=> CO2 + H2O (R10092, EC 4.2.1.1). Catalysed by carbonic anhydrase: NP064_04270.
* ADP-glucose <=> alpha-Maltose 1-phosphate. ADP-glucose + D-Glucose 1-phosphate <=> ADP + alpha-Maltose 1-phosphate (R11530, EC 2.4.1.342). Catalysed by alpha-maltose-1-phosphate synthase: glgA (NP064_09315).
* alpha-Maltose 1-phosphate <=> Amylose. alpha-Maltose 1-phosphate + Amylose(n) <=> Orthophosphate + Amylose(n+2) (R09994, EC 2.4.99.16). Catalysed by starch synthase (maltosyl-transferring): NP064_05130.
* Starch <=> Dextrin. Starch <=> Dextrin + Maltose (R02112, EC 3.2.1.1, 3.2.1.133). Catalysed by cyclomaltodextrinase / maltogenic alpha-amylase / neopullulanase: NP064_05725; maltose alpha-D-glucosyltransferase / alpha-amylase: treS (NP064_05125).
* Cyclomaltodextrin <=> Maltodextrin. Cyclomaltodextrin + H2O <=> Maltodextrin (R03122, EC 3.2.1.54). Catalysed by cyclomaltodextrinase / maltogenic alpha-amylase / neopullulanase: NP064_05725.
* Maltodextrin <=> Maltose. Maltodextrin + H2O <=> Maltose (R11262, EC 3.2.1.1, 3.2.1.133). Catalysed by cyclomaltodextrinase / maltogenic alpha-amylase / neopullulanase: NP064_05725; maltose alpha-D-glucosyltransferase / alpha-amylase: treS.
* Maltose <=> D-Glucose. Maltose + H2O <=> 2 D-Glucose (R00028, EC 3.2.1.20). Catalysed by alpha-glucosidase: NP064_06080, NP064_06105.
* Maltose <=> alpha,alpha-Trehalose (R01557, EC 5.4.99.16). Catalysed by maltose alpha-D-glucosyltransferase / alpha-amylase: treS.
* Maltose <=> D-Glucose. Amylose + n D-Glucose <=> n Maltose (R05196, EC 2.4.1.25). Catalysed by 4-alpha-glucanotransferase: malQ.
* Maltose <=> alpha-Maltose 1-phosphate. ATP + Maltose <=> ADP + alpha-Maltose 1-phosphate (R09945, EC 2.7.1.175). Catalysed by maltokinase: NP064_05120.
* 4a-Hydroxytetrahydrobiopterin <=> Dihydrobiopterin. 4a-Hydroxytetrahydrobiopterin <=> Dihydrobiopterin + H2O (R04734, EC 4.2.1.96). Catalysed by 4a-hydroxytetrahydrobiopterin dehydratase: NP064_05260.
* Tetrahydrobiopterin <=> 7,8-Dihydrobiopterin. Tetrahydrobiopterin + NADP+ <=> 7,8-Dihydrobiopterin + NADPH + H+ (R11765, EC 1.5.1.3). Catalysed by dihydrofolate reductase: NP064_10100.
* Naringenin <=> Naringenin 7-O-beta-D-glucoside. Naringenin 7-O-beta-D-glucoside + H2O <=> Naringenin + beta-D-Glucose (R13081, EC 3.2.1.21). Catalysed by beta-glucosidase: NP064_00935, NP064_03895, NP064_04880, NP064_16210; beta-glucosidase: NP064_04915.
* (S)-4-Hydroxymandelonitrile <=> Dhurrin. Dhurrin + H2O <=> (S)-4-Hydroxymandelonitrile + beta-D-Glucose (R10035, EC 3.2.1.21). Catalysed by beta-glucosidase: NP064_00935, NP064_03895, NP064_04880, NP064_16210; beta-glucosidase: NP064_04915.
* Reduced FMN <=> FMN. Reduced FMN + NADP+ <=> FMN + NADPH + H+ (R05706, EC 1.5.1.38). Catalysed by FMN reductase: NP064_02915, NP064_12430.
* L-Ribulose 5-phosphate <=> L-Ribulose. ATP + L-Ribulose <=> ADP + L-Ribulose 5-phosphate (R02439, EC 2.7.1.16). Catalysed by L-ribulokinase: araB.
* Formaldehyde <=> Formate. Formaldehyde + NAD+ + H2O <=> Formate + NADH + H+ (R00604, EC 1.2.1.46). Catalysed by glutathione-independent formaldehyde dehydrogenase: fdhA (NP064_10680).
* Propanoate <=> Propanoyl-CoA. ATP + Propanoate + CoA <=> AMP + Diphosphate + Propanoyl-CoA (R00925, EC 6.2.1.1). Catalysed by acetyl-CoA synthetase: acs.
* Propanoate <=> Propanoyl phosphate. ATP + Propanoate <=> ADP + Propanoyl phosphate (R01353, EC 2.7.2.1). Catalysed by acetate kinase: NP064_13330.
* D-Tagatose 6-phosphate <=> D-Tagatose 1,6-bisphosphate. D-Tagatose 6-phosphate + ATP <=> D-Tagatose 1,6-bisphosphate + ADP (R03236, EC 2.7.1.11). Catalysed by ATP-dependent phosphofructokinase / diphosphate-dependent phosphofructokinase: NP064_07050.
* D-Tagatose 1,6-bisphosphate <=> D-Glyceraldehyde 3-phosphate. D-Tagatose 1,6-bisphosphate <=> Glycerone phosphate + D-Glyceraldehyde 3-phosphate (R01069, EC 4.1.2.40). Catalysed by tagatose 1,6-diphosphate aldolase GatY/KbaY: NP064_12815.
* myo-Inositol 4-phosphate <=> myo-Inositol. myo-Inositol 4-phosphate + H2O <=> myo-Inositol + Orthophosphate (R01186, EC 3.1.3.25). Catalysed by myo-inositol-1(or 4)-monophosphatase: NP064_08750.
* Glycerone <=> Glycerone phosphate. Phosphoenolpyruvate + Glycerone <=> Pyruvate + Glycerone phosphate (R01012, EC 2.7.1.121). Catalysed by phosphoenolpyruvate---glycerone phosphotransferase subunit DhaK: dhaK (NP064_10475), dhaK (NP064_12830); phosphoenolpyruvate---glycerone phosphotransferase subunit DhaL: dhaL (NP064_10470), dhaL (NP064_12825); phosphoenolpyruvate---glycerone phosphotransferase subunit DhaM: dhaM (NP064_10465).
* Glycerone <=> Glycerol. Glycerol + NAD+ <=> Glycerone + NADH + H+ (R01034, EC 1.1.1.6). Catalysed by glycerol dehydrogenase: NP064_02395.
* 3,4-Dihydroxymandelaldehyde <=> 3,4-Dihydroxyphenylethyleneglycol. 3,4-Dihydroxyphenylethyleneglycol + NAD+ <=> 3,4-Dihydroxymandelaldehyde + NADH + H+ (R04880, EC 1.1.1.1). Catalysed by acetaldehyde dehydrogenase / alcohol dehydrogenase: adhE; alcohol dehydrogenase, propanol-preferring: NP064_01155, NP064_08475.
* L-Glutamate 5-semialdehyde <=> L-Glutamate. L-Glutamate 5-semialdehyde + NAD+ + H2O <=> L-Glutamate + NADH + H+ (R00245, EC 1.2.1.88). Catalysed by RHH-type transcriptional regulator, proline utilization regulon repressor / proline dehydrogenase / delta 1-pyrroline-5-carboxylate dehydrogenase: NP064_12270.
* D-Galactose <=> D-Tagatose (R13545, EC 5.3.1.4). Catalysed by L-arabinose isomerase: araA.
* Arabinan <=> L-Arabinose. Arabinan + H2O <=> Arabinan + L-Arabinose (R01762, EC 3.2.1.55). Catalysed by alpha-L-arabinofuranosidase: NP064_14520.
* Raffinose <=> Sucrose. Raffinose + H2O <=> D-Galactose + Sucrose (R01103, EC 3.2.1.22). Catalysed by alpha-galactosidase: NP064_05085, NP064_11345.
* Melibiose <=> D-Glucose. Melibiose + H2O <=> D-Galactose + D-Glucose (R01101, EC 3.2.1.22). Catalysed by alpha-galactosidase: NP064_05085, NP064_11345.
* D-Gal alpha 1->6D-Gal alpha 1->6D-Glucose <=> D-Galactose. D-Gal alpha 1->6D-Gal alpha 1->6D-Glucose + H2O <=> D-Galactose + Melibiose (R05549, EC 3.2.1.22). Catalysed by alpha-galactosidase: NP064_05085, NP064_11345.
* Raffinose <=> Stachyose. Stachyose + H2O <=> Raffinose + D-Galactose (R03634, EC 3.2.1.22). Catalysed by alpha-galactosidase: NP064_05085, NP064_11345.
* sn-Glycerol 3-phosphate <=> Glycerol. sn-Glycerol 3-phosphate + H2O <=> Glycerol + Orthophosphate (R00841, EC 3.1.3.21). Catalysed by glycerol-1-phosphatase: NP064_09505.
* sn-Glycerol 3-phosphate <=> Glycerone phosphate. sn-Glycerol 3-phosphate + NAD+ <=> Glycerone phosphate + NADH + H+ (R00842, EC 1.1.1.94). Catalysed by glycerol-3-phosphate dehydrogenase (NAD(P)+): NP064_05470.
* sn-Glycerol 3-phosphate <=> Glycerone phosphate. sn-Glycerol 3-phosphate + NADP+ <=> Glycerone phosphate + NADPH + H+ (R00844, EC 1.1.1.94). Catalysed by glycerol-3-phosphate dehydrogenase (NAD(P)+): NP064_05470.
* sn-Glycerol 3-phosphate <=> Glycerol. ATP + Glycerol <=> ADP + sn-Glycerol 3-phosphate (R00847, EC 2.7.1.30). Catalysed by glycerol kinase: glpK (NP064_02295).
* sn-Glycerol 3-phosphate <=> Glycerone phosphate. sn-Glycerol 3-phosphate + FAD <=> Glycerone phosphate + FADH2 (R00848, EC 1.1.5.3). Catalysed by glycerol-3-phosphate dehydrogenase: NP064_02305.
* 1,2-Diacyl-sn-glycerol <=> Phosphatidate. ATP + 1,2-Diacyl-sn-glycerol <=> ADP + Phosphatidate (R02240, EC 2.7.1.107). Catalysed by diacylglycerol kinase (ATP): NP064_08160.
* Taurocholate <=> Cholic acid. Taurocholate + H2O <=> Cholic acid + Taurine (R02797, EC 3.5.1.24). Catalysed by choloylglycine hydrolase: bsh (NP064_15205).
* Glycocholate <=> Cholic acid. Glycocholate + H2O <=> Cholic acid + Glycine (R05835, EC 3.5.1.24). Catalysed by choloylglycine hydrolase: bsh.
* Lactosylceramide <=> Globotriaosylceramide. H2O + Globotriaosylceramide <=> D-Galactose + Lactosylceramide (R05961, EC 3.2.1.22). Catalysed by alpha-galactosidase: NP064_05085, NP064_11345.
* Globotriaosylceramide <=> Globoside. H2O + Globoside <=> N-Acetyl-D-galactosamine + Globotriaosylceramide (R05963, EC 3.2.1.52). Catalysed by hexosaminidase: NP064_03810.
* GM3 <=> GM2. GM2 + H2O <=> GM3 + N-Acetyl-D-galactosamine (R06004, EC 3.2.1.52). Catalysed by hexosaminidase: NP064_03810.
* Pectate <=> 4-(4-Deoxy-alpha-D-gluc-4-enuronosyl)-D-galacturonate. Pectate <=> 4-(4-Deoxy-alpha-D-gluc-4-enuronosyl)-D-galacturonate + Pectate (R02361, EC 4.2.2.2). Catalysed by pectate lyase: NP064_00985, NP064_09170.
* 5-Dehydro-4-deoxy-D-glucuronate <=> (4S)-4,6-Dihydroxy-2,5-dioxohexanoate (R04383, EC 5.3.1.17). Catalysed by 4-deoxy-L-threo-5-hexosulose-uronate ketol-isomerase: kduI (NP064_02215).
* CDP-diacylglycerol <=> Phosphatidylglycerophosphate. CDP-diacylglycerol + sn-Glycerol 3-phosphate <=> CMP + Phosphatidylglycerophosphate (R01801, EC 2.7.8.5). Catalysed by CDP-diacylglycerol---glycerol-3-phosphate 3-phosphatidyltransferase: pgsA (NP064_10075).
* CDP-diacylglycerol + Phosphatidylglycerol <=> Cardiolipin. Phosphatidylglycerol + CDP-diacylglycerol <=> Cardiolipin + CMP (R02030, EC 2.7.8.41). Catalysed by cardiolipin synthase (CMP-forming): NP064_08365.
* D-Glucose 6-phosphate <=> D-Glucose. ATP + D-Glucose <=> ADP + D-Glucose 6-phosphate (R00299, EC 2.7.1.2). Catalysed by glucokinase: NP064_08875, NP064_11040.
* D-Glucose 6-phosphate <=> D-Fructose 6-phosphate (R00771, EC 5.3.1.9). Catalysed by glucose-6-phosphate isomerase: pgi.
* D-Glucose 6-phosphate <=> 1D-myo-Inositol 3-phosphate (R07324, EC 5.5.1.4). Catalysed by myo-inositol-1-phosphate synthase: NP064_16450.
* Lactosylceramide sulfate <=> Gangliotriaosylceramide-II3 sulfate. Gangliotriaosylceramide-II3 sulfate + H2O <=> Lactosylceramide sulfate + N-Acetyl-D-galactosamine (R12963, EC 3.2.1.52). Catalysed by hexosaminidase: NP064_03810.
* Cys-Gly <=> Glycine + L-Cysteine. Cys-Gly + H2O <=> L-Cysteine + Glycine (R00899, EC 3.4.11.1, 3.4.11.2). Catalysed by leucyl aminopeptidase: NP064_04475, NP064_06555; aminopeptidase N: pepN (NP064_10795).
* R-S-Cysteinylglycine <=> S-Substituted L-cysteine. R-S-Cysteinylglycine + H2O <=> S-Substituted L-cysteine + Glycine (R04951, EC 3.4.11.1, 3.4.11.2). Catalysed by leucyl aminopeptidase: NP064_04475, NP064_06555; aminopeptidase N: pepN.
* 4-Hydroxy-2-oxoglutarate <=> Glyoxylate. 4-Hydroxy-2-oxoglutarate <=> Pyruvate + Glyoxylate (R00470, EC 4.1.3.42). Catalysed by 2-dehydro-3-deoxyphosphogluconate aldolase / (4S)-4-hydroxy-2-oxoglutarate aldolase: eda.
* ITP <=> IMP. ITP + H2O <=> IMP + Diphosphate (R00720, EC 3.6.1.66). Catalysed by XTP/dITP diphosphohydrolase: rdgB.
* ITP <=> IDP. ATP + IDP <=> ADP + ITP (R00722, EC 2.7.4.6). Catalysed by nucleoside-diphosphate kinase: ndk.
* Ethanol <=> Acetaldehyde. Ethanol + NAD+ <=> Acetaldehyde + NADH + H+ (R00754, EC 1.1.1.1). Catalysed by acetaldehyde dehydrogenase / alcohol dehydrogenase: adhE; alcohol dehydrogenase, propanol-preferring: NP064_01155, NP064_08475.
* Mannitol <=> D-Fructose. Mannitol + NAD+ <=> D-Fructose + NADH + H+ (R00868, EC 1.1.1.67). Catalysed by mannitol 2-dehydrogenase: NP064_07320, NP064_15125.
* D-Sorbitol <=> D-Fructose. D-Sorbitol + NAD+ <=> D-Fructose + NADH + H+ (R00875, EC 1.1.1.14). Catalysed by L-iditol 2-dehydrogenase: NP064_07410.
* Dolichyl phosphate D-mannose <=> GDP-mannose + Dolichyl phosphate. GDP-mannose + Dolichyl phosphate <=> GDP + Dolichyl phosphate D-mannose (R01009, EC 2.4.1.83). Catalysed by dolichol-phosphate mannosyltransferase: NP064_08260.
* D-Ribose <=> D-Ribose 5-phosphate. ATP + D-Ribose <=> ADP + D-Ribose 5-phosphate (R01051, EC 2.7.1.15). Catalysed by ribokinase: NP064_00495, NP064_00880.
* Butanal <=> Butanoyl-CoA. Butanal + CoA + NAD+ <=> Butanoyl-CoA + NADH + H+ (R01172, EC 1.2.1.10). Catalysed by acetaldehyde dehydrogenase / alcohol dehydrogenase: adhE.
* O-Acetyl-L-homoserine <=> L-Homocysteine. O-Acetyl-L-homoserine + Hydrogen sulfide <=> L-Homocysteine + Acetate (R01287, EC 2.5.1.49). Catalysed by O-acetylhomoserine (thiol)-lyase: NP064_02635, NP064_10745.
* Acyl-[acyl-carrier protein] <=> trans-2,3-Dehydroacyl-[acyl-carrier protein]. Acyl-[acyl-carrier protein] + NADP+ <=> trans-2,3-Dehydroacyl-[acyl-carrier protein] + NADPH + H+ (R01404, EC 1.3.1.104). Catalysed by enoyl-[acyl-carrier protein] reductase III: NP064_11490.
* 1,4-beta-D-Xylan <=> D-Xylose. D-Xylose + 1,4-beta-D-Xylan <=> 1,4-beta-D-Xylan + H2O (R01433, EC 3.2.1.37). Catalysed by xylan 1,4-beta-xylosidase: NP064_00180, NP064_14230.
* D-Xylose <=> D-Xylulose (R01432, EC 5.3.1.5). Catalysed by xylose isomerase: xylA.
* Deoxycytidine <=> dCMP. dCMP + H2O <=> Deoxycytidine + Orthophosphate (R01664, EC 3.1.3.5). Catalysed by 5'-nucleotidase: NP064_00975; 5'/3'-nucleotidase: NP064_01550.
* (R)-S-Lactoylglutathione <=> (R)-Lactate. (R)-S-Lactoylglutathione + H2O <=> Glutathione + (R)-Lactate (R01736, EC 3.1.2.6). Catalysed by hydroxyacylglutathione hydrolase: NP064_07795.
* O-Acetyl-L-homoserine <=> L-Homoserine. Acetyl-CoA + L-Homoserine <=> CoA + O-Acetyl-L-homoserine (R01776, EC 2.3.1.31). Catalysed by homoserine O-acetyltransferase/O-succinyltransferase: NP064_02630.
* O-Acetyl-L-homoserine <=> L-Homocysteine. O-Acetyl-L-homoserine + Thiosulfate + Thioredoxin + H+ <=> L-Homocysteine + Sulfite + Thioredoxin disulfide + Acetate (R02026). Catalysed by cystathionine gamma-synthase: NP064_04190, NP064_05475; O-acetylhomoserine (thiol)-lyase: NP064_02635, NP064_10745.
* Mannitol <=> D-Mannitol 1-phosphate. D-Mannitol 1-phosphate + H2O <=> Mannitol + Orthophosphate (R02167, EC 3.1.3.22). Catalysed by mannitol-1-/sugar-/sorbitol-6-phosphatase: NP064_11455.
* (S)-Lactaldehyde <=> Methylglyoxal. (S)-Lactaldehyde + NAD+ <=> Methylglyoxal + NADH + H+ (R10715, EC 1.1.1.6). Catalysed by glycerol dehydrogenase: NP064_02395.
* Nicotinamide-beta-riboside <=> Nicotinamide. Nicotinamide-beta-riboside + Orthophosphate <=> Nicotinamide + alpha-D-Ribose 1-phosphate (R02294, EC 2.4.2.1). Catalysed by purine-nucleoside phosphorylase: NP064_04610.
* Nicotinamide-beta-riboside <=> Nicotinamide D-ribonucleotide. Nicotinamide D-ribonucleotide + H2O <=> Nicotinamide-beta-riboside + Orthophosphate (R02323, EC 3.1.3.5). Catalysed by 5'-nucleotidase: NP064_00975; 5'/3'-nucleotidase: NP064_01550.
* Nicotinamide D-ribonucleotide <=> NAD+. NAD+ + H2O <=> AMP + Nicotinamide D-ribonucleotide (R00103, EC 3.6.1.22). Catalysed by NAD+ diphosphatase: nudC.
* Nicotinamide D-ribonucleotide <=> NAD+. ATP + Nicotinamide D-ribonucleotide <=> Diphosphate + NAD+ (R00137, EC 2.7.7.18). Catalysed by nicotinate-nucleotide adenylyltransferase: nadD.
* Nicotinamide D-ribonucleotide <=> Nicotinate D-ribonucleotide. Nicotinamide D-ribonucleotide + H2O <=> Nicotinate D-ribonucleotide + Ammonia (R02322, EC 3.5.1.42). Catalysed by nicotinamide-nucleotide amidase: NP064_10070.
* Deoxycytidine <=> Deoxyuridine. Deoxycytidine + H2O <=> Deoxyuridine + Ammonia (R02485, EC 3.5.4.5). Catalysed by cytidine deaminase: NP064_04570.
* Deoxyuridine <=> dUMP. ATP + Deoxyuridine <=> ADP + dUMP (R02099, EC 2.7.1.21). Catalysed by thymidine kinase: NP064_08765.
* Deoxyuridine <=> dUMP. dUMP + H2O <=> Deoxyuridine + Orthophosphate (R02102, EC 3.1.3.5). Catalysed by 5'-nucleotidase: NP064_00975; 5'/3'-nucleotidase: NP064_01550.
* Deoxyuridine <=> Uracil. Deoxyuridine + Orthophosphate <=> Uracil + 2-Deoxy-D-ribose 1-phosphate (R02484, EC 2.4.2.4, 2.4.2.1). Catalysed by thymidine phosphorylase: NP064_04575; purine-nucleoside phosphorylase: NP064_04610.
* beta-D-Fructose 6-phosphate <=> alpha-D-Glucose 6-phosphate. alpha-D-Glucose 6-phosphate <=> beta-D-Fructose 6-phosphate (R02740, EC 5.3.1.9). Catalysed by glucose-6-phosphate isomerase: pgi.
* 2-Deoxy-D-ribose 5-phosphate <=> D-Glyceraldehyde 3-phosphate. 2-Deoxy-D-ribose 5-phosphate <=> D-Glyceraldehyde 3-phosphate + Acetaldehyde (R01066, EC 4.1.2.4). Catalysed by deoxyribose-phosphate aldolase: deoC (NP064_04595).
* 2-Deoxy-D-ribose 5-phosphate <=> Deoxyribose. 2-Deoxy-D-ribose 5-phosphate + ADP <=> Deoxyribose + ATP (R02750, EC 2.7.1.15). Catalysed by ribokinase: NP064_00495, NP064_00880.
* 3-Oxoacyl-[acyl-carrier protein] <=> (3R)-3-Hydroxyacyl-[acyl-carrier protein]. (3R)-3-Hydroxyacyl-[acyl-carrier protein] + NADP+ <=> 3-Oxoacyl-[acyl-carrier protein] + NADPH + H+ (R02767, EC 1.1.1.100). Catalysed by 3-oxoacyl-[acyl-carrier protein] reductase: NP064_01335, NP064_02255, fabG, NP064_10020, NP064_11245.
* UDP-N-acetylmuramoyl-L-alanine <=> UDP-N-acetylmuramoyl-L-alanyl-D-glutamate. ATP + UDP-N-acetylmuramoyl-L-alanine + D-Glutamate <=> ADP + Orthophosphate + UDP-N-acetylmuramoyl-L-alanyl-D-glutamate (R02783, EC 6.3.2.9). Catalysed by UDP-N-acetylmuramoylalanine--D-glutamate ligase: murD (NP064_09790).
* UDP-N-acetylmuramoyl-L-alanyl-gamma-D-glutamyl-L-lysine <=> UDPMurNAc(oyl-L-Ala-D-gamma-Glu-L-Lys-D-Ala-D-Ala). ATP + UDP-N-acetylmuramoyl-L-alanyl-gamma-D-glutamyl-L-lysine + D-Alanyl-D-alanine <=> ADP + Orthophosphate + UDPMurNAc(oyl-L-Ala-D-gamma-Glu-L-Lys-D-Ala-D-Ala) (R04573, EC 6.3.2.10). Catalysed by UDP-N-acetylmuramoyl-tripeptide--D-alanyl-D-alanine ligase: NP064_09800.
* UDPMurNAc(oyl-L-Ala-D-gamma-Glu-L-Lys-D-Ala-D-Ala) <=> MurAc(oyl-L-Ala-D-gamma-Glu-L-Lys-D-Ala-D-Ala)-diphospho-undecaprenol. UDPMurNAc(oyl-L-Ala-D-gamma-Glu-L-Lys-D-Ala-D-Ala) + di-trans,poly-cis-Undecaprenyl phosphate <=> UMP + MurAc(oyl-L-Ala-D-gamma-Glu-L-Lys-D-Ala-D-Ala)-diphospho-undecaprenol (R05629, EC 2.7.8.13). Catalysed by phospho-N-acetylmuramoyl-pentapeptide-transferase: mraY.
* XTP <=> Xanthosine 5'-phosphate. XTP + H2O <=> Xanthosine 5'-phosphate + Diphosphate (R02720, EC 3.6.1.66). Catalysed by XTP/dITP diphosphohydrolase: rdgB.
* Pantetheine <=> Pantetheine 4'-phosphate. ATP + Pantetheine <=> ADP + Pantetheine 4'-phosphate (R02971, EC 2.7.1.33). Catalysed by type I pantothenate kinase: coaA.
* 3-Mercaptolactate <=> Mercaptopyruvate. 3-Mercaptolactate + NAD+ <=> Mercaptopyruvate + NADH + H+ (R03104, EC 1.1.1.27). Catalysed by L-lactate dehydrogenase: NP064_09935.
* UDP-N-acetylmuramoyl-L-alanine <=> UDP-N-acetylmuramate. ATP + UDP-N-acetylmuramate + L-Alanine <=> ADP + Orthophosphate + UDP-N-acetylmuramoyl-L-alanine (R03193, EC 6.3.2.8). Catalysed by UDP-N-acetylmuramate--alanine ligase: murC (NP064_09775).
* O-Acetyl-L-homoserine <=> L-Cystathionine. O-Acetyl-L-homoserine + L-Cysteine <=> L-Cystathionine + Acetate (R03217, EC 2.5.1.48). Catalysed by cystathionine gamma-synthase: NP064_04190, NP064_05475.
* 2-Carboxy-2,5-dihydro-5-oxofuran-2-acetate <=> 2-Oxo-2,3-dihydrofuran-5-acetate. 2-Carboxy-2,5-dihydro-5-oxofuran-2-acetate <=> 2-Oxo-2,3-dihydrofuran-5-acetate + CO2 (R03470, EC 4.1.1.44). Catalysed by 4-carboxymuconolactone decarboxylase: NP064_15020.
* 3'-AMP <=> Adenosine. 3'-AMP + H2O <=> Adenosine + Orthophosphate (R01562, EC 3.1.3.6). Catalysed by 5'/3'-nucleotidase: NP064_01550.
* 3'-UMP <=> Uridine. 3'-UMP + H2O <=> Uridine + Orthophosphate (R01877, EC 3.1.3.6). Catalysed by 5'/3'-nucleotidase: NP064_01550.
* Carbamate <=> Carbamoyl phosphate. ATP + Carbamate <=> ADP + Carbamoyl phosphate (R01395, EC 6.3.5.5). Catalysed by carbamoyl-phosphate synthase large subunit: carB; carbamoyl-phosphate synthase small subunit: carA.
* D-Allose 6-phosphate <=> D-Allulose 6-phosphate (R09030, EC 5.3.1.6). Catalysed by ribose 5-phosphate isomerase B: NP064_10770.
* L-Selenocysteine <=> L-Alanine + Hydrogen selenide. L-Selenocysteine + Reduced acceptor <=> Hydrogen selenide + L-Alanine + Acceptor (R03599, EC 4.4.1.16). Catalysed by cysteine desulfurase / selenocysteine lyase: NP064_09395.
* 2-Dehydro-3-deoxy-L-fuconate <=> L-Fuconate. L-Fuconate <=> 2-Dehydro-3-deoxy-L-fuconate + H2O (R03688, EC 4.2.1.68). Catalysed by L-fuconate dehydratase: NP064_02245.
* Phylloquinone <=> Phylloquinol. Phylloquinone + NADH + H+ <=> Phylloquinol + NAD+ (R03816, EC 1.6.5.2). Catalysed by NAD(P)H dehydrogenase (quinone): NP064_00255.
* Glutaminyl-tRNA <=> L-Glutamyl-tRNA(Gln). Glutaminyl-tRNA + L-Glutamate + Orthophosphate + ADP <=> L-Glutamyl-tRNA(Gln) + L-Glutamine + ATP + H2O (R03905, EC 6.3.5.7). Catalysed by aspartyl-tRNA(Asn)/glutamyl-tRNA(Gln) amidotransferase subunit A: gatA (NP064_05205); aspartyl-tRNA(Asn)/glutamyl-tRNA(Gln) amidotransferase subunit B: gatB (NP064_05210); aspartyl-tRNA(Asn)/glutamyl-tRNA(Gln) amidotransferase subunit C: gatC (NP064_05200).
* 3'-CMP <=> Cytidine. 3'-CMP + H2O <=> Cytidine + Orthophosphate (R02370, EC 3.1.3.6). Catalysed by 5'/3'-nucleotidase: NP064_01550.
* Globoside <=> alpha-D-Galactosyl-(1->4)-beta-D-galactosyl-(1->4)-beta-D-glucosyl-(1<->1)-ceramide. alpha-D-Galactosyl-(1->4)-beta-D-galactosyl-(1->4)-beta-D-glucosyl-(1<->1)-ceramide + N-Acetyl-D-galactosamine <=> Globoside + H2O (R04184, EC 3.2.1.52). Catalysed by hexosaminidase: NP064_03810.
* alpha-D-Galactosyl-(1->4)-beta-D-galactosyl-(1->4)-beta-D-glucosyl-(1<->1)-ceramide <=> Lactosylceramide. alpha-D-Galactosyl-(1->4)-beta-D-galactosyl-(1->4)-beta-D-glucosyl-(1<->1)-ceramide + H2O <=> D-Galactose + Lactosylceramide (R03618, EC 3.2.1.22). Catalysed by alpha-galactosidase: NP064_05085, NP064_11345.
* 2-Methylbut-2-enoyl-CoA <=> (S)-2-Methylbutanoyl-CoA. (S)-2-Methylbutanoyl-CoA + Acceptor <=> 2-Methylbut-2-enoyl-CoA + Reduced acceptor (R03172, EC 1.3.8.1, 1.3.8.7). Catalysed by butyryl-CoA dehydrogenase: NP064_08220; acyl-CoA dehydrogenase: NP064_05035.
* N-Acetyl-D-galactosaminyl-(N-acetylneuraminyl)-D-galactosyl-D-glucosylceramide <=> GM3. N-Acetyl-D-galactosaminyl-(N-acetylneuraminyl)-D-galactosyl-D-glucosylceramide + H2O <=> GM3 + N-Acetyl-D-galactosamine (R04586, EC 3.2.1.52). Catalysed by hexosaminidase: NP064_03810.
* Phenylpropanoate <=> trans-Cinnamate. Phenylpropanoate + NAD+ <=> trans-Cinnamate + NADH + H+ (R02252, EC 1.3.1.31). Catalysed by 2-enoate reductase: NP064_07355.
* Phenylpropanoate <=> cis-3-(Carboxy-ethyl)-3,5-cyclo-hexadiene-1,2-diol. Phenylpropanoate + Oxygen + NADH + H+ <=> cis-3-(Carboxy-ethyl)-3,5-cyclo-hexadiene-1,2-diol + NAD+ (R06782, EC 1.14.12.19). Catalysed by 3-phenylpropionate/trans-cinnamate dioxygenase ferredoxin reductase component: NP064_13190; 3-phenylpropionate/trans-cinnamate dioxygenase ferredoxin component: NP064_09405.
* L-Selenocysteine <=> L-Selenocystathionine. O-Phosphorylhomoserine + L-Selenocysteine <=> L-Selenocystathionine + Orthophosphate (R04944, EC 2.5.1.48). Catalysed by cystathionine gamma-synthase: NP064_04190, NP064_05475.
* Selenohomocysteine <=> L-Selenomethionine. Selenohomocysteine + 5-Methyltetrahydropteroyltri-L-glutamate <=> L-Selenomethionine + Tetrahydropteroyltri-L-glutamate (R09365, EC 2.1.1.14). Catalysed by 5-methyltetrahydropteroyltriglutamate--homocysteine methyltransferase: metE, NP064_02470.
* L-Selenomethionine <=> Selenomethionyl-tRNA(Met). ATP + L-Selenomethionine + tRNA(Met) <=> AMP + Diphosphate + Selenomethionyl-tRNA(Met) (R04773, EC 6.1.1.10). Catalysed by methionyl-tRNA synthetase: metG (NP064_03840).
* L-Selenocysteine <=> L-Selenocystathionine. O-Succinyl-L-homoserine + L-Selenocysteine <=> L-Selenocystathionine + Succinate (R04946, EC 2.5.1.48). Catalysed by cystathionine gamma-synthase: NP064_04190, NP064_05475.
* GA2 <=> Lactosylceramide. GA2 + H2O <=> Lactosylceramide + N-Acetyl-D-galactosamine (R03492, EC 3.2.1.52). Catalysed by hexosaminidase: NP064_03810.
* Guanosine 3'-phosphate <=> Guanosine. Guanosine 3'-phosphate + H2O <=> Guanosine + Orthophosphate (R02148, EC 3.1.3.6). Catalysed by 5'/3'-nucleotidase: NP064_01550.
* trans-3-Chloroallyl aldehyde <=> trans-3-Chloro-2-propene-1-ol. trans-3-Chloro-2-propene-1-ol + NAD+ <=> trans-3-Chloroallyl aldehyde + NADH + H+ (R05233, EC 1.1.1.1). Catalysed by acetaldehyde dehydrogenase / alcohol dehydrogenase: adhE; alcohol dehydrogenase, propanol-preferring: NP064_01155, NP064_08475.
* cis-3-Chloroallyl aldehyde <=> cis-3-Chloro-2-propene-1-ol. cis-3-Chloro-2-propene-1-ol + NAD+ <=> cis-3-Chloroallyl aldehyde + NADH + H+ (R05234, EC 1.1.1.1). Catalysed by acetaldehyde dehydrogenase / alcohol dehydrogenase: adhE; alcohol dehydrogenase, propanol-preferring: NP064_01155, NP064_08475.
* 4-Chlorocatechol <=> 5-Chloro-2-hydroxymuconic semialdehyde. 4-Chlorocatechol + Oxygen <=> 5-Chloro-2-hydroxymuconic semialdehyde (R05406, EC 1.13.11.2). Catalysed by catechol 2,3-dioxygenase: NP064_05735.
* L-Allothreonine <=> Glycine. L-Allothreonine <=> Glycine + Acetaldehyde (R06171, EC 4.1.2.48). Catalysed by threonine aldolase: NP064_08400.
* (R)-Lipoate <=> Lipoyl-AMP. ATP + (R)-Lipoate <=> Diphosphate + Lipoyl-AMP (R07770, EC 6.3.1.20). Catalysed by lipoate---protein ligase: NP064_05315.
* Linamarin <=> Acetone cyanohydrin. Linamarin + H2O <=> Acetone cyanohydrin + beta-D-Glucose (R10040, EC 3.2.1.21). Catalysed by beta-glucosidase: NP064_00935, NP064_03895, NP064_04880, NP064_16210; beta-glucosidase: NP064_04915.
* Propane-1,2-diol <=> Hydroxyacetone. Propane-1,2-diol + NAD+ <=> Hydroxyacetone + NADH + H+ (R10717, EC 1.1.1.6). Catalysed by glycerol dehydrogenase: NP064_02395.
* (S)-2-Aminobutanoate <=> 2-Oxobutanoate. (S)-2-Aminobutanoate + 2-Oxoglutarate <=> 2-Oxobutanoate + L-Glutamate (R10991, EC 2.6.1.42). Catalysed by branched-chain amino acid aminotransferase: NP064_05300, NP064_07660.
* (R)-Lipoate <=> Enzyme N6-(lipoyl)lysine. ATP + (R)-Lipoate + [Lipoyl-carrier protein]-L-lysine <=> Protein N6-(lipoyl)lysine + AMP + Diphosphate (R11143, EC 6.3.1.20). Catalysed by lipoate---protein ligase: NP064_05315.
* (R)-Lipoate <=> Lipoylprotein. ATP + (R)-Lipoate + Glycine cleavage system H <=> Lipoylprotein + AMP + Diphosphate (R12433, EC 6.3.1.20). Catalysed by lipoate---protein ligase: NP064_05315.
* Dihydrolipoate <=> Dihydrolipoyl-AMP. ATP + Dihydrolipoate <=> Dihydrolipoyl-AMP + Diphosphate (R12434). Catalysed by lipoate---protein ligase: NP064_05315.
* Bilirubin <=> Biliverdin. Bilirubin + Oxidised coenzyme F420-(gamma-Glu)n <=> Biliverdin + Reduced coenzyme F420-(gamma-Glu)n (R12481, EC 1.3.98.-). Catalysed by F420H(2)-dependent biliverdin reductase: NP064_09720.
* Daidzin <=> Daidzein. Daidzin + H2O <=> Daidzein + beta-D-Glucose (R13051, EC 3.2.1.21). Catalysed by beta-glucosidase: NP064_00935, NP064_03895, NP064_04880, NP064_16210; beta-glucosidase: NP064_04915.
* Acyl-[acyl-carrier protein] + Malonyl-[acyl-carrier protein] <=> 3-Oxoacyl-[acyl-carrier protein] + CO2 + Acyl-carrier protein (R02768, EC 2.3.1.179). Catalysed by 3-oxoacyl-[acyl-carrier-protein] synthase II: NP064_06160, NP064_11480.

Other genes on the map:
* atpB (NP064_04825): F0F1 ATP synthase subunit A [K02108]
* NP064_04835: F0F1 ATP synthase subunit B [K02109]
* atpE (NP064_04830): ATP synthase F0 subunit C [K02110]
* atpA (NP064_04845): F0F1 ATP synthase subunit alpha [K02111; EC 7.1.2.2, 7.2.2.1]
* atpD (NP064_04855): F0F1 ATP synthase subunit beta [K02112; EC 7.1.2.2, 7.2.2.1]
* NP064_04840: F0F1 ATP synthase subunit delta [K02113]
* NP064_04860: F0F1 ATP synthase subunit epsilon [K02114]
* NP064_04850: F0F1 ATP synthase subunit gamma [K02115]
* ctaD (NP064_09040): cytochrome c oxidase subunit I [K02274; EC 7.1.1.9]
* coxB (NP064_09045): cytochrome c oxidase subunit II [K02275; EC 7.1.1.9]
* NP064_08910: heme-copper oxidase subunit III [K02276; EC 7.1.1.9]
* nagB (NP064_11035): glucosamine-6-phosphate deaminase [K02564; EC 3.5.99.6]
* NP064_09810: penicillin-binding protein 2 [K03587; EC 3.4.16.4]
* NP064_04110: NAD(P)/FAD-dependent oxidoreductase [K03885; EC 1.6.5.9]
* NP064_07490: NAD(P)/FAD-dependent oxidoreductase [K03885; EC 1.6.5.9]
* NP064_08915: c-type cytochrome [K03889; EC 7.1.1.8]
* NP064_08920: Rieske 2Fe-2S domain-containing protein [K03890; EC 7.1.1.8]
* NP064_08925: cytochrome bc complex cytochrome b subunit [K03891; EC 7.1.1.8]
* NP064_00120: penicillin-binding transpeptidase domain-containing protein [K05364]
* dacB (NP064_02650): D-alanyl-D-alanine carboxypeptidase/D-alanyl-D-alanine-endopeptidase [K07259; EC 3.4.16.4, 3.4.21.-]
* NP064_14120: D-alanyl-D-alanine carboxypeptidase family protein [K07260; EC 3.4.17.14]
* NP064_00780: AGE family epimerase/isomerase [K18479; EC 5.3.1.31]
* NP064_09035: cytochrome c oxidase subunit 4 [K27109; EC 7.1.1.9]

Modules complete in this genome:
* Valine/isoleucine biosynthesis, pyruvate => valine / 2-oxobutanoate => isoleucine (M00019)
* Serine biosynthesis, glycerate-3P => serine (M00020)
* Cysteine biosynthesis, serine => cysteine (M00021)
* GABA (gamma-Aminobutyrate) shunt (M00027)
* C10-C20 isoprenoid biosynthesis, bacteria (M00364)
* C10-C20 isoprenoid biosynthesis, archaea (M00365)
* Histidine biosynthesis, PRPP => histidine (M00026)
* Ornithine biosynthesis, glutamate => ornithine (M00028)
* Methionine degradation (M00035)
* De novo purine biosynthesis, PRPP + glutamine => IMP (M00048)
* Adenine ribonucleotide biosynthesis, IMP => ADP,ATP (M00049)
* Guanine ribonucleotide biosynthesis, IMP => GDP,GTP (M00050)
* Pyrimidine ribonucleotide biosynthesis, UMP => UDP/UTP,CDP/CTP (M00052)
* Deoxyribonucleotide biosynthesis, ADP/GDP/CDP/UDP => dATP/dGTP/dCTP/dUTP (M00053)
* beta-Oxidation, acyl-CoA synthesis (M00086)
* Glucuronate degradation, glucuronate => pyruvate + glyceraldehyde-3P (M00061)
* NADH:quinone oxidoreductase, prokaryotes (M00144)
* Succinate dehydrogenase, prokaryotes (M00149)
* Citrate cycle, first carbon oxidation, oxaloacetate => 2-oxoglutarate (M00010)
* Citrate cycle, second carbon oxidation, 2-oxoglutarate => oxaloacetate (M00011)
* Glyoxylate cycle (M00012)
* Glycolysis, core module involving three-carbon compounds (M00002)
* Pentose phosphate pathway (Pentose phosphate cycle) (M00004)
* PRPP biosynthesis, ribose-5P => PRPP (M00005)
* Pentose phosphate pathway, oxidative phase, glucose-6P => ribulose-5P (M00006)
* Glycolysis (Embden-Meyerhof pathway), glucose => pyruvate (M00001)
* NAD biosynthesis, aspartate => quinolinate => NAD (M00115)
* Pantothenate biosynthesis, valine/L-aspartate => pantothenate (M00119)
* Pentose phosphate pathway, non-oxidative phase, fructose-6P => ribose-5P (M00007)
* Citrate cycle (TCA cycle, Krebs cycle) (M00009)
* Proline biosynthesis, glutamate => proline (M00015)
* Lysine biosynthesis, succinyl-DAP pathway, aspartate => lysine (M00016)
* Threonine biosynthesis, aspartate => homoserine => threonine (M00018)
* Coenzyme A biosynthesis, pantothenate => CoA (M00120)
* C5 isoprenoid biosynthesis, non-mevalonate pathway (M00096)
* Cytochrome bc1 complex respiratory unit (M00151)
* Cytochrome c oxidase, prokaryotes (M00155)
* UDP-Glc biosynthesis, Glc => UDP-Glc (M00549)
* Glycine cleavage system (M00621)
* Galactose degradation, Leloir pathway, galactose => alpha-D-glucose-1P (M00632)
* UDP-Gal biosynthesis, Gal => UDP-Gal (M00554)
* Isoleucine biosynthesis, threonine => 2-oxobutanoate => isoleucine (M00570)
* F-type ATPase, prokaryotes and chloroplasts (M00157)
* Phosphate acetyltransferase-acetate kinase pathway, acetyl-CoA => acetate (M00579)
* Leucine biosynthesis, 2-oxoisovalerate => 2-oxoisocaproate (M00432)
* Pyruvate oxidation, pyruvate => acetyl-CoA (M00307)
* Arginine biosynthesis, ornithine => arginine (M00844)
* dTDP-L-Rha biosynthesis, Glc-1P => dTDP-L-Rha (M00793)
* Lipoic acid biosynthesis, plants and bacteria, octanoyl-ACP => dihydrolipoyl-E2/H (M00881)
* Pyrimidine deoxyribonucleotide biosynthesis, UDP => dTTP (M00938)
* Proline degradation, proline => glutamate (M00970)
* UDP-GlcNAc biosynthesis, prokaryotes, Fru-6P => UDP-GlcNAc (M00909)
* Pyridoxal phosphate biosynthesis, R5P + glyceraldehyde-3P + glutamine => pyridoxal-P (M00916)
* UDP-MurNAc biosynthesis, Fru-6P => UDP-MurNAc (M00995)
* Ornithine-ammonia cycle (M00978)
* GDP-D-Rha4N biosynthesis, Fru-6P => GDP-D-Rha4N (M01006)
* Methylcitrate cycle (M00982)
* GDP-Man biosynthesis, Fru-6P => GDP-Man (M01000)

Related pathways:
* Glycolysis / Gluconeogenesis; Citrate cycle (TCA cycle); Pentose phosphate pathway; Pentose and glucuronate interconversions; Fructose and mannose metabolism; Galactose metabolism; Ascorbate and aldarate metabolism; Fatty acid biosynthesis; Fatty acid degradation; Mycolic acid biosynthesis; Secondary bile acid biosynthesis; Ubiquinone and other terpenoid-quinone biosynthesis; Oxidative phosphorylation; Arginine biosynthesis; Purine metabolism; Pyrimidine metabolism; Alanine, aspartate and glutamate metabolism; Glycine, serine and threonine metabolism; Monobactam biosynthesis; Cysteine and methionine metabolism; Valine, leucine and isoleucine degradation; Valine, leucine and isoleucine biosynthesis; Lysine biosynthesis; Lysine degradation; Penicillin and cephalosporin biosynthesis; Arginine and proline metabolism; Carbapenem biosynthesis; Histidine metabolism; Tyrosine metabolism; Phenylalanine metabolism; Chlorocyclohexane and chlorobenzene degradation; Benzoate degradation; Tryptophan metabolism; Phenylalanine, tyrosine and tryptophan biosynthesis; Novobiocin biosynthesis; beta-Alanine metabolism; Taurine and hypotaurine metabolism; Selenocompound metabolism; Cyanoamino acid metabolism; D-Amino acid metabolism; Glutathione metabolism; Starch and sucrose metabolism; Other glycan degradation; Other types of O-glycan biosynthesis; Mannose type O-glycan biosynthesis; Amino sugar and nucleotide sugar metabolism; Streptomycin biosynthesis; Polyketide sugar unit biosynthesis; Acarbose and validamycin biosynthesis; O-Antigen nucleotide sugar biosynthesis; O-Antigen repeat unit biosynthesis; Exopolysaccharide biosynthesis; Peptidoglycan biosynthesis; Teichoic acid biosynthesis; Glycerolipid metabolism; Inositol phosphate metabolism; Glycerophospholipid metabolism; Arabinogalactan biosynthesis - Mycobacterium; alpha-Linolenic acid metabolism; Sphingolipid metabolism; Pyruvate metabolism; Xylene degradation; Chloroalkane and chloroalkene degradation; Naphthalene degradation; Glyoxylate and dicarboxylate metabolism; Propanoate metabolism; Butanoate metabolism; C5-Branched dibasic acid metabolism; One carbon pool by folate; Methane metabolism; Carbon fixation by Calvin cycle; Other carbon fixation pathways; Thiamine metabolism; Riboflavin metabolism; Vitamin B6 metabolism; Nicotinate and nicotinamide metabolism; Pantothenate and CoA biosynthesis; Biotin metabolism; Lipoic acid metabolism; Folate biosynthesis; Atrazine degradation; Porphyrin metabolism; Terpenoid backbone biosynthesis; Pinene, camphor and geraniol degradation; Nitrogen metabolism; Sulfur metabolism; Degradation of flavonoids; Biosynthesis of various plant secondary metabolites; Biosynthesis of unsaturated fatty acids
